# Cardiolipin Biosynthesis CL(i-15:0/17:0/21:0/i-24:0) (SMP0237678, PW239424)

Organism: Homo sapiens
Category: Metabolite Pathway / Metabolic

## Reactions among these elements
1. Dihydroxyacetone phosphate + NADH => Glycerol 3-phosphate + NAD; catalysed by Glycerol-3-phosphate dehydrogenase [NAD(+)], cytoplasmic (GPD1)
2. Isopentadecanoyl-CoA + Glycerol 3-phosphate => Coenzyme A + LysoPA(i-15:0/0:0); catalysed by Glycerol-3-phosphate acyltransferase

## Proteins
Glycerol-3-phosphate dehydrogenase [NAD(+)], cytoplasmic (GPD1, P21695); 1-Acyl-sn-glycerol-3-phosphate acyltransferase epsilon (AGPAT5, Q9NUQ2); Phosphatidate cytidylyltransferase 2 (CDS2, O95674); CDP-diacylglycerol--glycerol-3-phosphate 3-phosphatidyltransferase, mitochondrial (PGS1, Q32NB8); Phosphatidylglycerophosphatase and protein-tyrosine phosphatase 1 (PTPMT1, Q8WUK0); Cardiolipin synthase (CRLS1, Q9UJA2); Glycerol-3-phosphate acyltransferase

## Genes in the diagram
GPAM

## Metabolites
Coenzyme A; Cytidine monophosphate; Cytidine triphosphate; Dihydroxyacetone phosphate; Glycerol 3-phosphate; Heptadecanoyl-CoA; Hydrogen Ion; Isopentadecanoyl-CoA; LysoPA(i-15:0/0:0); NAD; NADH; PG(16:0/16:0); Phosphate; Pyrophosphate; Water

## Summary
Cardiolipin (CL) is an important component of the inner mitochondrial membrane where it constitutes about 20% of the total lipid composition. It is essential for the optimal function of numerous enzymes that are involved in mitochondrial energy metabolism (Wikipedia). Cardiolipin biosynthesis occurs mainly in the mitochondria, but there also exists an alternative synthesis route for CDP-diacylglycerol that takes place in the endoplasmic reticulum. This second route may supplement this pathway. All membrane-localized enzymes are coloured dark green in the image. First, dihydroxyacetone phosphate (or glycerone phosphate) from glycolysis is used by the cytosolic enzyme glycerol-3-phosphate dehydrogenase [NAD(+)] to synthesize sn-glycerol 3-phosphate. Second, the mitochondrial outer membrane enzyme glycerol-3-phosphate acyltransferase esterifies an acyl-group to the sn-1 position of sn-glycerol 3-phosphate to form 1-acyl-sn-glycerol 3-phosphate (lysophosphatidic acid or LPA). Third, the enzyme 1-acyl-sn-glycerol-3-phosphate acyltransferase converts LPA into phosphatidic acid (PA or 1,2-diacyl-sn-glycerol 3-phosphate) by esterifying an acyl-group to the sn-2 position of the glycerol backbone. PA is then transferred to the inner mitochondrial membrane to continue cardiolipin synthesis. Fourth, magnesium-dependent phosphatidate cytidylyltransferase catalyzes the conversion of PA into CDP-diacylglycerol. Fifth, CDP-diacylglycerol--glycerol-3-phosphate 3-phosphatidyltransferase synthesizes phosphatidylglycerophosphate (PGP). Sixth, phosphatidylglycerophosphatase and protein-tyrosine phosphatase dephosphorylates PGP to form phosphatidylglycerol (PG). Last, cardiolipin synthase catalyzes the synthesis of cardiolipin by transferring a phosphatidyl group from a second CDP-diacylglycerol to PG. It requires a divalent metal cation cofactor.

## References
PMID 16678169, PMID 21173190, PMID 22409430, PMID 18238778, PMID 16460752, PMID 24549054, PMID 7772607, PMID 14702039, PMID 17974005